Cardiolipin Biosynthesis CL(18:2(9Z,11Z)/18:2(9Z,12Z)/18:1(9Z)/16:0) (SMP0216566)

Organism: Homo sapiens
Category: Metabolite Pathway / Metabolic

Summary:
Cardiolipin (CL) is an important component of the inner mitochondrial membrane where it constitutes about 20% of the total lipid composition. It is essential for the optimal function of numerous enzymes that are involved in mitochondrial energy metabolism (Wikipedia). Cardiolipin biosynthesis occurs mainly in the mitochondria, but there also exists an alternative synthesis route for CDP-diacylglycerol that takes place in the endoplasmic reticulum. This second route may supplement this pathway. All membrane-localized enzymes are coloured dark green in the image. First, dihydroxyacetone phosphate (or glycerone phosphate) from glycolysis is used by the cytosolic enzyme glycerol-3-phosphate dehydrogenase [NAD(+)] to synthesize sn-glycerol 3-phosphate. Second, the mitochondrial outer membrane enzyme glycerol-3-phosphate acyltransferase esterifies an acyl-group to the sn-1 position of sn-glycerol 3-phosphate to form 1-acyl-sn-glycerol 3-phosphate (lysophosphatidic acid or LPA). Third, the enzyme 1-acyl-sn-glycerol-3-phosphate acyltransferase converts LPA into phosphatidic acid (PA or 1,2-diacyl-sn-glycerol 3-phosphate) by esterifying an acyl-group to the sn-2 position of the glycerol backbone. PA is then transferred to the inner mitochondrial membrane to continue cardiolipin synthesis. Fourth, magnesium-dependent phosphatidate cytidylyltransferase catalyzes the conversion of PA into CDP-diacylglycerol. Fifth, CDP-diacylglycerol--glycerol-3-phosphate 3-phosphatidyltransferase synthesizes phosphatidylglycerophosphate (PGP). Sixth, phosphatidylglycerophosphatase and protein-tyrosine phosphatase dephosphorylates PGP to form phosphatidylglycerol (PG). Last, cardiolipin synthase catalyzes the synthesis of cardiolipin by transferring a phosphatidyl group from a second CDP-diacylglycerol to PG. It requires a divalent metal cation cofactor.

References:
PMID 16678169, PMID 21173190, PMID 22409430, PMID 16460752, PMID 24549054, PMID 7772607, PMID 14702039, PMID 17974005